iLF82_1304 (pascalaldo/bigg_models_data): Nitrogen metabolism
Organism: an organism or community that the file does not name
11 reactions and 17 genes.
The model file names no subsystems; reactions are grouped by the subsystem or pathway that their identifiers have in BiGG, VMH, KEGG or MetaCyc, so a group may be only a fragment of its pathway.

1. allantoinase, EC 3.5.2.5
   Allantoin + H2O => Allantoate + H+  (cytosol)
   Genes: LF82_0069

2. Carbamate kinase, EC 2.7.2.2
   ATP + CO2 + Ammonium <=> ADP + Carbamoyl phosphate + 2 H+  (cytosol)
   Genes: LF82_2569 or LF82_2518 or LF82_3644

3. NADH:flavorubredoxin oxidoreductase, EC 1.7.1.14
   H+ + Nicotinamide adenine dinucleotide - reduced + 2 Nitric oxide => H2O + Nitrous oxide + Nicotinamide adenine dinucleotide  (cytosol)
   Genes: LF82_1508 and LF82_1509

4. Nitrate reductase (Ubiquinol-8)
   Nitrate [periplasm] + Ubiquinol-8 [cytosol] => H2O [periplasm] + Nitrite [periplasm] + Ubiquinone-8 [cytosol]
   Genes: (LF82_1453 and LF82_1452) and LF82_1454 and LF82_1457 and LF82_1458

5. nitrite Reductase (Ubiquinole-8, periplasm)
   2 H+ [periplasm] + Nitrite [periplasm] + 3 Ubiquinol-8 [cytosol] => 2 H2O [periplasm] + Ammonium [periplasm] + 3 Ubiquinone-8 [cytosol]
   Genes: LF82_1520 and LF82_1521 and LF82_1522 and LF82_1523

6. nitrite Reductase (Menaquinole-8, periplasm)
   2 H+ [periplasm] + 3 Menaquinol 8 [cytosol] + Nitrite [periplasm] => 2 H2O [periplasm] + 3 Menaquinone 8 [cytosol] + Ammonium [periplasm]
   Genes: LF82_1520 and LF82_1521 and LF82_1522 and LF82_1523

7. Nitrate reductase (Menaquinol-8) (periplasm), EC 1.7.99.4
   Menaquinol 8 [cytosol] + Nitrate [periplasm] => H2O [periplasm] + Menaquinone 8 [cytosol] + Nitrite [periplasm]
   Genes: (LF82_1453 and LF82_1452) and LF82_1454

8. nitric oxide dioxygenase, EC 1.14.12.17
   Nicotinamide adenine dinucleotide - reduced + 2 Nitric oxide + 2 O2 => H+ + Nicotinamide adenine dinucleotide + 2 Nitrate  (cytosol)
   Genes: LF82_1012

9. nitric oxide dioxygenase, EC 1.14.12.17
   Nicotinamide adenine dinucleotide phosphate - reduced + 2 Nitric oxide + 2 O2 => H+ + Nicotinamide adenine dinucleotide phosphate + 2 Nitrate  (cytosol)
   Genes: LF82_1012

10. oxamate transcarbamoylase, EC 2.1.3.5
   Oxalureate + Phosphate => Carbamoyl phosphate + Oxamate  (cytosol)

11. Ureidoglycolate hydrolase, EC 3.5.1.116, 3.5.3.19
   H2O + 2 H+ + (-)-Ureidoglycolate => CO2 + Glyoxylate + 2 Ammonium  (cytosol)
   Genes: LF82_0068

Genes: LF82_0069, LF82_2569, LF82_2518, LF82_3644, LF82_1508, LF82_1509, LF82_1453, LF82_1452, LF82_1454, LF82_1457, LF82_1458, LF82_1012, LF82_1520, LF82_1521, LF82_1522, LF82_1523, LF82_0068